# Lipopolysaccharide biosynthesis - Alteromonas mediterranea DE
KEGG pathway amc00540
Organism: Alteromonas mediterranea DE (Prokaryotes > Bacteria > other Gammaproteobacteria > Alteromonas)
Genes are placed on KEGG's reference pathway by orthology. The organism may not use every step.
Only part of this genome's gene assignments is listed here.
Class: Metabolism > Glycan biosynthesis and metabolism

[Reactions]
* UDP-3-O-(3-hydroxytetradecanoyl)-N-acetylglucosamine => UDP-3-O-(3-hydroxytetradecanoyl)-D-glucosamine. UDP-3-O-(3-hydroxytetradecanoyl)-N-acetylglucosamine + H2O <=> UDP-3-O-(3-hydroxytetradecanoyl)-D-glucosamine + Acetate (R04587, EC 3.5.1.108). Catalysed by UDP-3-O-[3-hydroxymyristoyl] N-acetylglucosamine deacetylase: lpxC (MADE_1015120).
* UDP-3-O-(3-hydroxytetradecanoyl)-D-glucosamine => UDP-2,3-bis(3-hydroxytetradecanoyl)glucosamine. UDP-3-O-(3-hydroxytetradecanoyl)-D-glucosamine + (3R)-3-Hydroxytetradecanoyl-[acyl-carrier protein] <=> UDP-2,3-bis(3-hydroxytetradecanoyl)glucosamine + Acyl-carrier protein (R04550, EC 2.3.1.191). Catalysed by UDP-3-O-[3-hydroxymyristoyl] glucosamine N-acyltransferase: lpxD (MADE_1012465).
* UDP-2,3-bis(3-hydroxytetradecanoyl)glucosamine + Lipid X => Lipid A disaccharide. UDP-2,3-bis(3-hydroxytetradecanoyl)glucosamine + Lipid X <=> UDP + Lipid A disaccharide (R04606, EC 2.4.1.182). Catalysed by lipid-A-disaccharide synthase: lpxB (MADE_1005380).
* Lipid A disaccharide => 2,3,2'3'-Tetrakis(3-hydroxytetradecanoyl)-D-glucosaminyl-1,6-beta-D-glucosamine 1,4'-bisphosphate. ATP + Lipid A disaccharide <=> ADP + 2,3,2'3'-Tetrakis(3-hydroxytetradecanoyl)-D-glucosaminyl-1,6-beta-D-glucosamine 1,4'-bisphosphate (R04657, EC 2.7.1.130). Catalysed by tetraacyldisaccharide 4'-kinase: MADE_1009410.
* 1-Dephospho-KDO2-lipid A => 1-PEtN-KDO2-lipid A. Phosphatidylethanolamine + 1-Dephospho-KDO2-lipid A <=> Diacylglycerol + 1-PEtN-KDO2-lipid A (R12202, EC 2.7.8.43). Catalysed by lipid A ethanolaminephosphotransferase: MADE_000001020715.
* KDO2-lipid A => KDO2-lipid A 1-(2-aminoethyl diphosphate). Phosphatidylethanolamine + KDO2-lipid A <=> Diacylglycerol + KDO2-lipid A 1-(2-aminoethyl diphosphate) (R11555, EC 2.7.8.43). Catalysed by lipid A ethanolaminephosphotransferase: MADE_000001020715.
* KDO2-lipid A 1-(2-aminoethyl diphosphate) => KDO2-lipid A 1,4'-bis(2-aminoethyl diphosphate). Phosphatidylethanolamine + KDO2-lipid A 1-(2-aminoethyl diphosphate) <=> Diacylglycerol + KDO2-lipid A 1,4'-bis(2-aminoethyl diphosphate) (R11557, EC 2.7.8.43). Catalysed by lipid A ethanolaminephosphotransferase: MADE_000001020715.
